Model Exported from COBRA Toolbox (emilpaulitz/PCM): MetaCyc:L-tyrosine biosynthesis II
Organism: an organism or community that the file does not name
7 reactions and 4 genes.

1. L-arogenate:NADP+ oxidoreductase (R00733), EC 1.3.1.78
   NADP+ + Arogenate + 0.111778 prot_G00071 → NADPH + L-Tyrosine + CO2, carbon dioxide  (chloroplast)
   Genes: ATTul_0_1G24500

2. Chorismate pyruvatemutase (R01715), EC 5.4.99.5
   Chorismate + 2.43541e-05 prot_G00795 → Prephenate  (chloroplast)
   Genes: ATTul_0_3G37920

3. Chorismate pyruvatemutase (reversible) (R01715_REV), EC 5.4.99.5
   Prephenate + 9.46846e-05 prot_G00795 → Chorismate  (chloroplast)
   Genes: ATTul_0_3G37920

4. L-arogenate:2-oxoglutarate aminotransferase (reversible) (R01731_REV), EC 2.6.1.57, 2.6.1.78
   Aspartate + Prephenate + 0.217949 prot_Q9SIE1 → Oxaloacetate + Arogenate  (chloroplast)
   Genes: At2g22250
   Note: Imported from aragem model, gpr from Uniprot

5. L-arogenate:2-oxoglutarate aminotransferase (R01731), EC 2.6.1.57, 2.6.1.78
   Oxaloacetate + Arogenate + 0.0283333 prot_Q9SIE1 → Aspartate + Prephenate  (chloroplast)
   Genes: At2g22250
   Note: Imported from aragem model, gpr from Uniprot

6. L-arogenate:2-oxoglutarate aminotransferase (reversible) (R07276_REV), EC 2.6.1.79
   Glutamate + Prephenate + 0.196343 prot_G00586 → alpha-Ketoglutarate, 2-Oxoglutarate + Arogenate  (chloroplast)
   Genes: ATTul_0_2G22120

7. L-arogenate:2-oxoglutarate aminotransferase (R07276), EC 2.6.1.79
   alpha-Ketoglutarate, 2-Oxoglutarate + Arogenate + 0.0589028 prot_G00586 → Glutamate + Prephenate  (chloroplast)
   Genes: ATTul_0_2G22120

Genes: ATTul_0_1G24500, ATTul_0_3G37920, At2g22250, ATTul_0_2G22120